One subsystem of 487521.10 (emmamglass/ProbioticsAndWomensHealth), a genome-scale metabolic model of Mycobacterium intracellulare ATCC 13950: 5 reactions and 8 genes.
The model file names no subsystems; reactions are grouped by the subsystem or pathway that their identifiers have in BiGG, VMH, KEGG or MetaCyc, so a group may be only a fragment of its pathway.
Gene identifiers with a prefix, such as mia:OCU_49060, appear to be sequence matches in KEGG and can belong to other species.

1. (R)-Prunasin beta-D-glucohydrolase, EC 3.2.1.118
   H2O + (R)-Prunasin <=> Mandelonitrile + ALPHA-D-GLUCOSE  (cytosol)
   Genes: mia:OCU_49060 or now:GBF35_11770 or lxy:O159_27230 or mfol:DXT68_14260 or psei:GCE65_08370

2. amygdalin beta-glucosidase, EC 3.2.1.117
   (R)-Prunasin + ALPHA-D-GLUCOSE <=> (R)-Amygdalin + H2O  (cytosol)
   Genes: mia:OCU_49060 or now:GBF35_11770 or lxy:O159_27230 or mfol:DXT68_14260 or psei:GCE65_08370

3. alpha-Aminopropiononitrile aminohydrolase, EC 3.5.5.1
   alpha-Aminopropiononitrile + 2 H2O + H+ <=> NH3 + D-Alanine  (cytosol)
   Genes: mmm:W7S_20220

4. gamma-Amino-gamma-cyanobutanoate aminohydrolase, EC 3.5.5.1
   4-Amino-4-cyanobutanoic acid + 2 H2O <=> NH3 + D-Glutamate  (cytosol)
   Genes: mmm:W7S_20220

5. (5-Glutamyl)-peptide:amino-acid 5-glutamyltransferase, EC 2.3.2.2
   L-3-Cyanoalanine + L-Glutamate <=> gamma-Glutamyl-beta-cyanoalanine + H2O  (cytosol)
   Genes: mit:OCO_06120 or amd:AMED_0106

Subsystem: Cyanoamino acid metabolism